v4.1.2 (JBiaggi/GECKO): Aminoacyl-tRNA biosynthesis
Organism: Yarrowia lipolytica
39 reactions and 35 genes.

1. alanyl-tRNA synthetase (y000157), EC 6.1.1.7
   0.242211 prot_Q6CFS9 + ATP + L-alanine + tRNA(Ala) => Ala-tRNA(Ala) + AMP + diphosphate  (cytoplasm)
   Genes: YALI0B04180g
   Evidence: PMID 7761427
   Note: Reaction included due to bidirectional BLAST with S. cerevisiae gene, added by getModelFromHomology

2. amidase (y000199), EC 6.3.5.7
   1.07326 prot_Q6C0M4 + 4-guanidinobutanamide + H2O => 4-guanidinobutanoic acid + ammonium  (cytoplasm)
   Genes: YALI0F23441g
   Note: Reaction included due to orthology and bidirectional BLAST with S. cerevisiae gene, added by getModelFromHomology

3. arginyl-tRNA synthetase (y000209), EC 6.1.1.19
   0.34731 prot_Q6C5H6 + ATP + L-arginine + tRNA(Arg) => AMP + Arg-tRNA(Arg) + diphosphate  (cytoplasm)
   Genes: YALI0E17985g
   Note: Reaction included due to orthology and bidirectional BLAST with S. cerevisiae gene, added by getModelFromHomology

4. arginyl-tRNA synthetase (y000210), EC 6.1.1.19
   0.34731 prot_Q6C5H6 [cytoplasm] + ATP [mitochondrion] + L-arginine [mitochondrion] + tRNA(Arg), mitchondrial [mitochondrion] => AMP [mitochondrion] + Arg-tRNA(Arg) [mitochondrion] + diphosphate [mitochondrion]
   Genes: YALI0E17985g
   Note: Reaction included due to orthology and bidirectional BLAST with S. cerevisiae gene, added by getModelFromHomology

5. Asparaginyl-tRNA synthetase (y000212), EC 6.1.1.22
   1.60441 prot_Q6C6Z7 + ATP + L-asparagine + tRNA(Asn) => AMP + Asn-tRNA(Asn) + diphosphate  (cytoplasm)
   Genes: YALI0E05005g
   Evidence: PMID 9605503
   Note: Reaction included due to orthology and bidirectional BLAST with S. cerevisiae gene, added by getModelFromHomology

6. asparaginyl-tRNA synthetase, miotchondrial (y000213), EC 6.1.1.22
   1.46238 prot_Q6C700 [cytoplasm] + ATP [mitochondrion] + L-asparagine [mitochondrion] + tRNA(Asn), mitchondrial [mitochondrion] => AMP [mitochondrion] + Asn-tRNA(Asn) [mitochondrion] + diphosphate [mitochondrion]
   Genes: YALI0E04939g
   Evidence: PMID 9605503
   Note: Reaction included due to bidirectional BLAST with S. cerevisiae gene, added by getModelFromHomology

7. Aspartyl-tRNA synthetase (y000220), EC 6.1.1.12
   0.859834 prot_Q6C868 + ATP + L-aspartate + tRNA(Asp) => AMP + Asp-tRNA(Asp) + diphosphate  (cytoplasm)
   Genes: YALI0D22264g
   Evidence: PMID 3902099
   Note: Reaction included due to orthology and bidirectional BLAST with S. cerevisiae gene, added by getModelFromHomology

8. Aspartyl-tRNA synthetase (y000221), EC 6.1.1.12
   3.01368 prot_Q6C0A5 [cytoplasm] + ATP [mitochondrion] + L-aspartate [mitochondrion] + tRNA(Asp), mitchondrial [mitochondrion] => AMP [mitochondrion] + Asp-tRNA(Asp) [mitochondrion] + diphosphate [mitochondrion]
   Genes: YALI0F26433g
   Evidence: PMID 2668951
   Note: Reaction included due to orthology and bidirectional BLAST with S. cerevisiae gene, added by getModelFromHomology

9. cysteinyl-tRNA synthetase (y000313), EC 6.1.1.16
   0.16349 prot_Q6C909 + ATP + L-cysteine + tRNA(Cys) => AMP + Cys-tRNA(Cys) + diphosphate  (cytoplasm)
   Genes: YALI0D15268g
   Evidence: PMID 9523015
   Note: Reaction included due to orthology and bidirectional BLAST with S. cerevisiae gene, added by getModelFromHomology

10. glutaminyl-tRNA synthetase (y000478), EC 6.1.1.18
   4.61993 prot_Q6CD53 + ATP + L-glutamine + tRNA(Gln) => AMP + diphosphate + Gln-tRNA(Gln)  (cytoplasm)
   Genes: YALI0C03674g
   Evidence: PMID 2991203
   Note: Reaction included due to orthology and bidirectional BLAST with S. cerevisiae gene, added by getModelFromHomology

11. glutamyl-tRNA synthetase (y000479), EC 6.1.1.17
   6.39553 prot_Q6C4A4 + ATP + L-glutamate + tRNA(Glu) => AMP + diphosphate + Glu-tRNA(Glu)  (cytoplasm)
   Genes: YALI0E28468g
   Note: Reaction included due to orthology and bidirectional BLAST with S. cerevisiae gene, added by getModelFromHomology

12. glutamyl-tRNA synthetase (y000480), EC 6.1.1.17
   7.41351 prot_Q6C5H9 [cytoplasm] + ATP [mitochondrion] + L-glutamate [mitochondrion] + tRNA(Glu), mitchondrial [mitochondrion] => AMP [mitochondrion] + diphosphate [mitochondrion] + Glu-tRNA(Glu) [mitochondrion]
   Genes: YALI0E17919g
   Evidence: PMID 7607232
   Note: Reaction included due to orthology and bidirectional BLAST with S. cerevisiae gene, added by getModelFromHomology

13. glycyl-tRNA synthetase (y000512), EC 6.1.1.14
   5.83282 prot_Q6C5W5 + ATP + L-glycine + tRNA(Gly) => AMP + diphosphate + Gly-tRNA(Gly)  (cytoplasm)
   Genes: YALI0E14597g
   Evidence: PMID 10874035
   Note: Reaction included due to bidirectional BLAST with S. cerevisiae gene, added by getModelFromHomology

14. histidyl-tRNA synthetase (y000539), EC 6.1.1.21
   0.419875 prot_Q6C624 + ATP + L-histidine + tRNA(His) => AMP + diphosphate + His-tRNA(His)  (cytoplasm)
   Genes: YALI0E13123g
   Evidence: PMID 1459448
   Note: Reaction included due to orthology and bidirectional BLAST with S. cerevisiae gene, added by getModelFromHomology

15. histidyl-tRNA synthetase (y000540), EC 6.1.1.21
   0.419875 prot_Q6C624 [cytoplasm] + ATP [mitochondrion] + L-histidine [mitochondrion] + tRNA(His), mitchondrial [mitochondrion] => AMP [mitochondrion] + diphosphate [mitochondrion] + His-tRNA(His) [mitochondrion]
   Genes: YALI0E13123g
   Evidence: PMID 1459448
   Note: Reaction included due to orthology and bidirectional BLAST with S. cerevisiae gene, added by getModelFromHomology

16. isoleucyl-tRNA synthetase (y000665), EC 6.1.1.5
   0.427957 prot_Q6CIA2 + ATP + L-isoleucine + tRNA(Ile) => AMP + diphosphate + Ile-tRNA(Ile)  (cytoplasm)
   Genes: YALI0A00264g
   Evidence: PMID 7619074
   Note: Reaction included due to orthology and bidirectional BLAST with S. cerevisiae gene, added by getModelFromHomology

17. isoleucyl-tRNA synthetase (y000666), EC 6.1.1.5
   0.375238 prot_Q6CCB9 [cytoplasm] + ATP [mitochondrion] + L-isoleucine [mitochondrion] + tRNA(Ile), mitchondrial [mitochondrion] => AMP [mitochondrion] + diphosphate [mitochondrion] + Ile-tRNA(Ile) [mitochondrion]
   Genes: YALI0C10780g
   Evidence: PMID 7607232
   Note: Reaction included due to orthology and bidirectional BLAST with S. cerevisiae gene, added by getModelFromHomology

18. leucyl-tRNA synthetase (y000701), EC 6.1.1.4
   0.913178 prot_Q6C4Q2 + ATP + L-leucine + tRNA(Leu) => AMP + diphosphate + Leu-tRNA(Leu)  (cytoplasm)
   Genes: YALI0E24607g
   Evidence: PMID 9742237
   Note: Reaction included due to orthology and bidirectional BLAST with S. cerevisiae gene, added by getModelFromHomology

19. leucyl-tRNA synthetase (y000702), EC 6.1.1.4
   0.676741 prot_Q6C363 [cytoplasm] + ATP [mitochondrion] + L-leucine [mitochondrion] + tRNA(Leu), mitchondrial [mitochondrion] => AMP [mitochondrion] + diphosphate [mitochondrion] + Leu-tRNA(Leu) [mitochondrion]
   Genes: YALI0F02299g
   Evidence: PMID 1990003
   Note: Reaction included due to orthology and bidirectional BLAST with S. cerevisiae gene, added by getModelFromHomology

20. lysyl-tRNA synthetase (y000711), EC 6.1.1.6
   0.406182 prot_Q6C1H2 + ATP + L-lysine + tRNA(Lys) => AMP + diphosphate + Lys-tRNA(Lys)  (cytoplasm)
   Genes: YALI0F16291g
   Evidence: PMID 2903861
   Note: Reaction included due to orthology and bidirectional BLAST with S. cerevisiae gene, added by getModelFromHomology

21. lysyl-tRNA synthetase (y000712), EC 6.1.1.6
   0.373894 prot_Q6C814 [cytoplasm] + ATP [mitochondrion] + L-lysine [mitochondrion] + tRNA(Lys), mitchondrial [mitochondrion] => AMP [mitochondrion] + diphosphate [mitochondrion] + Lys-tRNA(Lys) [mitochondrion]
   Genes: YALI0D23639g
   Evidence: PMID 2016746
   Note: Reaction included due to orthology with S. cerevisiae gene, added by getModelFromHomology

22. methionyl-tRNA synthetase (y000729), EC 6.1.1.10
   0.927844 prot_Q6BZY8 + ATP + L-methionine + tRNA(Met) => AMP + diphosphate + Met-tRNA(Met)  (cytoplasm)
   Genes: YALI0F29843g
   Evidence: PMID 6304034
   Note: Reaction included due to orthology and bidirectional BLAST with S. cerevisiae gene, added by getModelFromHomology

23. methionyl-tRNA synthetase (y000730), EC 6.1.1.10
   0.676389 prot_Q6CAE1 [cytoplasm] + ATP [mitochondrion] + L-methionine [mitochondrion] + tRNA(Met), mitchondrial [mitochondrion] => AMP [mitochondrion] + diphosphate [mitochondrion] + Met-tRNA(Met) [mitochondrion]
   Genes: YALI0D03619g
   Evidence: PMID 2645139
   Note: Reaction included due to orthology and bidirectional BLAST with S. cerevisiae gene, added by getModelFromHomology

24. methionyl-tRNA formyltransferase (y000728), EC 2.1.2.9
   3.46144 prot_Q6C2L5 [cytoplasm] + 10-formyl-THF [mitochondrion] + Met-tRNA(Met) [mitochondrion] => fMet-tRNA(fMet) [mitochondrion] + H+ [mitochondrion] + THF [mitochondrion]
   Genes: YALI0F06820g
   Note: Reaction included due to orthology with S. cerevisiae gene, added by getModelFromHomology

25. phenylalanyl-tRNA synthetase (y000852), EC 6.1.1.20
   0.0306859 prot_Q6C4X4 + 0.0255201 prot_Q6C8V7 + ATP + L-phenylalanine + tRNA(Phe) => AMP + diphosphate + Phe-tRNA(Phe)  (cytoplasm)
   Genes: YALI0D16643g and YALI0E22979g
   Evidence: PMID 3049607
   Note: Reaction included due to bidirectional BLAST with S. cerevisiae gene, added by getModelFromHomology

26. phenylalanyl-tRNA synthetase (y000853), EC 6.1.1.20
   0.0235098 prot_Q6CBI1 [cytoplasm] + ATP [mitochondrion] + L-phenylalanine [mitochondrion] + tRNA(Phe), mitchondrial [mitochondrion] => AMP [mitochondrion] + diphosphate [mitochondrion] + Phe-tRNA(Phe) [mitochondrion]
   Genes: YALI0C18535g
   Evidence: PMID 3029120
   Note: Reaction included due to orthology and bidirectional BLAST with S. cerevisiae gene, added by getModelFromHomology

27. prolyl-tRNA synthetase (y000941), EC 6.1.1.15
   0.822242 prot_Q6C6Z6 + ATP + L-proline + tRNA(Pro) => AMP + diphosphate + H+ + Pro-tRNA(Pro)  (cytoplasm)
   Genes: YALI0E05027g
   Note: Reaction included due to orthology and bidirectional BLAST with S. cerevisiae gene, added by getModelFromHomology

28. seryl-tRNA synthetase (y000995_EXP_1), EC 6.1.1.11
   3.71866 prot_Q6CFL2 + ATP + L-serine + tRNA(Ser) => AMP + diphosphate + Ser-tRNA(Ser)  (cytoplasm)
   Genes: YALI0B05918g
   Evidence: PMID 3031581
   Note: Reaction included due to orthology and bidirectional BLAST with S. cerevisiae gene, added by getModelFromHomology

29. seryl-tRNA synthetase (y000995_EXP_2), EC 6.1.1.11
   3.70983 prot_Q6C350 + ATP + L-serine + tRNA(Ser) => AMP + diphosphate + Ser-tRNA(Ser)  (cytoplasm)
   Genes: YALI0F02629g
   Evidence: PMID 3031581
   Note: Reaction included due to orthology and bidirectional BLAST with S. cerevisiae gene, added by getModelFromHomology

30. threonyl-tRNA synthetase (y001042_EXP_1), EC 6.1.1.3
   4.41098 prot_Q6CHF9 + ATP + L-threonine + tRNA(Thr) => AMP + diphosphate + Thr-tRNA(Thr)  (cytoplasm)
   Genes: YALI0A09427g
   Evidence: PMID 2995918

31. threonyl-tRNA synthetase (y001042_EXP_2), EC 6.1.1.3
   5.05619 prot_Q6C234 + ATP + L-threonine + tRNA(Thr) => AMP + diphosphate + Thr-tRNA(Thr)  (cytoplasm)
   Genes: YALI0F11231g
   Evidence: PMID 2995918

32. threonyl-tRNA synthetase (y001043_EXP_1), EC 6.1.1.3
   4.41098 prot_Q6CHF9 [cytoplasm] + ATP [mitochondrion] + L-threonine [mitochondrion] + tRNA(Thr), mitchondrial [mitochondrion] => AMP [mitochondrion] + diphosphate [mitochondrion] + Thr-tRNA(Thr) [mitochondrion]
   Genes: YALI0A09427g
   Evidence: PMID 2999113

33. threonyl-tRNA synthetase (y001043_EXP_2), EC 6.1.1.3
   5.05619 prot_Q6C234 [cytoplasm] + ATP [mitochondrion] + L-threonine [mitochondrion] + tRNA(Thr), mitchondrial [mitochondrion] => AMP [mitochondrion] + diphosphate [mitochondrion] + Thr-tRNA(Thr) [mitochondrion]
   Genes: YALI0F11231g
   Evidence: PMID 2999113

34. tryptophanyl-tRNA synthetase (y001057), EC 6.1.1.2
   0.561709 prot_Q6CFA0 + ATP + L-tryptophan + tRNA(Trp) => AMP + diphosphate + Trp-tRNA(Trp)  (cytoplasm)
   Genes: YALI0B08943g
   Evidence: PMID 9046085
   Note: Reaction included due to orthology and bidirectional BLAST with S. cerevisiae gene, added by getModelFromHomology

35. tryptophanyl-tRNA synthetase (y001058), EC 6.1.1.2
   0.462721 prot_Q6CBI6 [cytoplasm] + ATP [mitochondrion] + L-tryptophan [mitochondrion] + tRNA(Trp), mitchondrial [mitochondrion] => AMP [mitochondrion] + diphosphate [mitochondrion] + Trp-tRNA(Trp) [mitochondrion]
   Genes: YALI0C18425g
   Evidence: PMID 2999114
   Note: Reaction included due to orthology and bidirectional BLAST with S. cerevisiae gene, added by getModelFromHomology

36. tyrosyl-tRNA synthetase (y001066), EC 6.1.1.1
   2.62669 prot_Q6CBV3 + ATP + L-tyrosine + tRNA(Tyr) => AMP + diphosphate + Tyr-tRNA(Tyr)  (cytoplasm)
   Genes: YALI0C15224g
   Evidence: PMID 8509419
   Note: Reaction included due to orthology and bidirectional BLAST with S. cerevisiae gene, added by getModelFromHomology

37. tyrosyl-tRNA synthetase (y001067), EC 6.1.1.1
   0.263447 prot_Q6C474 [cytoplasm] + ATP [mitochondrion] + L-tyrosine [mitochondrion] + tRNA(Tyr), mitchondrial [mitochondrion] => AMP [mitochondrion] + diphosphate [mitochondrion] + Tyr-tRNA(Tyr) [mitochondrion]
   Genes: YALI0E29139g
   Evidence: PMID 3315228
   Note: Reaction included due to orthology with S. cerevisiae gene, added by getModelFromHomology

38. valyl-tRNA synthetase (y001089), EC 6.1.1.9
   0.655356 prot_Q6C109 + ATP + L-valine + tRNA(Val) => AMP + diphosphate + Val-tRNA(Val)  (cytoplasm)
   Genes: YALI0F20218g
   Evidence: PMID 3294828
   Note: Reaction included due to orthology and bidirectional BLAST with S. cerevisiae gene, added by getModelFromHomology

39. valyl-tRNA synthetase (y001090), EC 6.1.1.9
   0.655356 prot_Q6C109 [cytoplasm] + ATP [mitochondrion] + L-valine [mitochondrion] + tRNA(Val), mitchondrial [mitochondrion] => AMP [mitochondrion] + diphosphate [mitochondrion] + Val-tRNA(Val) [mitochondrion]
   Genes: YALI0F20218g
   Evidence: PMID 3294828
   Note: Reaction included due to orthology and bidirectional BLAST with S. cerevisiae gene, added by getModelFromHomology